1129792.0 (lanl/friendlyNets): Starch and sucrose metabolism
Organism: Weissella oryzae
3 reactions and 2 genes.
The model file names no subsystems; reactions are grouped by the subsystem or pathway that their identifiers have in BiGG, VMH, KEGG or MetaCyc, so a group may be only a fragment of its pathway.

- TRHL + Phosphate ⇌ beta-D-Glucose 1-phosphate + D-Glucose in the cytosol. alpha,alpha-Trehalose:orthophosphate beta-D-glucosyltransferase (EC 2.4.1.64), encoded by GAK30286.1.
- Maltose + Phosphate ⇌ D-Glucose + beta-D-Glucose 1-phosphate in the cytosol. Maltose:phosphate 1-beta-D-glucosyltransferase (EC 2.4.1.8), encoded by GAK30286.1.
- beta-D-Glucose 1-phosphate ⇌ beta-D-Glucose 6-phosphate in the cytosol. beta-D-Glucose 1-phosphate 1,6-phosphomutase (EC 5.4.2.6), encoded by GAK30422.1.